# Cardiolipin Biosynthesis CL(20:3(11Z,14Z,17Z)/22:6(4Z,7Z,10Z,13Z,16Z,19Z)/20:4(5Z,8Z,11Z,14Z)/14:0) (SMP0256352)

Organism: Homo sapiens
Category: Metabolite Pathway / Metabolic

## Summary
Cardiolipin (CL) is an important component of the inner mitochondrial membrane where it constitutes about 20% of the total lipid composition. It is essential for the optimal function of numerous enzymes that are involved in mitochondrial energy metabolism (Wikipedia). Cardiolipin biosynthesis occurs mainly in the mitochondria, but there also exists an alternative synthesis route for CDP-diacylglycerol that takes place in the endoplasmic reticulum. This second route may supplement this pathway. All membrane-localized enzymes are coloured dark green in the image. First, dihydroxyacetone phosphate (or glycerone phosphate) from glycolysis is used by the cytosolic enzyme glycerol-3-phosphate dehydrogenase [NAD(+)] to synthesize sn-glycerol 3-phosphate. Second, the mitochondrial outer membrane enzyme glycerol-3-phosphate acyltransferase esterifies an acyl-group to the sn-1 position of sn-glycerol 3-phosphate to form 1-acyl-sn-glycerol 3-phosphate (lysophosphatidic acid or LPA). Third, the enzyme 1-acyl-sn-glycerol-3-phosphate acyltransferase converts LPA into phosphatidic acid (PA or 1,2-diacyl-sn-glycerol 3-phosphate) by esterifying an acyl-group to the sn-2 position of the glycerol backbone. PA is then transferred to the inner mitochondrial membrane to continue cardiolipin synthesis. Fourth, magnesium-dependent phosphatidate cytidylyltransferase catalyzes the conversion of PA into CDP-diacylglycerol. Fifth, CDP-diacylglycerol--glycerol-3-phosphate 3-phosphatidyltransferase synthesizes phosphatidylglycerophosphate (PGP). Sixth, phosphatidylglycerophosphatase and protein-tyrosine phosphatase dephosphorylates PGP to form phosphatidylglycerol (PG). Last, cardiolipin synthase catalyzes the synthesis of cardiolipin by transferring a phosphatidyl group from a second CDP-diacylglycerol to PG. It requires a divalent metal cation cofactor.

## Reactions among these elements
1. Dihydroxyacetone phosphate + NADH => Glycerol 3-phosphate + NAD; catalyst: Glycerol-3-phosphate dehydrogenase [NAD(+)], cytoplasmic (GPD1)

## Proteins
Glycerol-3-phosphate dehydrogenase [NAD(+)], cytoplasmic (GPD1, P21695); 1-Acyl-sn-glycerol-3-phosphate acyltransferase epsilon (AGPAT5, Q9NUQ2); Phosphatidate cytidylyltransferase 2 (CDS2, O95674); CDP-diacylglycerol--glycerol-3-phosphate 3-phosphatidyltransferase, mitochondrial (PGS1, Q32NB8); Phosphatidylglycerophosphatase and protein-tyrosine phosphatase 1 (PTPMT1, Q8WUK0); Cardiolipin synthase (CRLS1, Q9UJA2); Glycerol-3-phosphate acyltransferase

## Genes in the diagram
GPAM

## Metabolites
Coenzyme A; Cytidine monophosphate; Cytidine triphosphate; Dihydroxyacetone phosphate; Docosahexaenoyl-CoA; Eicosatrienoyl-CoA; Glycerol 3-phosphate; Hydrogen Ion; NAD; NADH; PG(16:0/16:0); Phosphate; Pyrophosphate; Water

## References
PMID 16678169, PMID 21173190, PMID 22409430, PMID 18238778, PMID 16460752, PMID 24549054, PMID 7772607, PMID 14702039, PMID 17974005